Pathway: Ascorbate and aldarate metabolism - Pseudomonas putida ND6
KEGG pathway ppi00053
Organism: Pseudomonas putida ND6 (Prokaryotes > Bacteria > other Gammaproteobacteria > Pseudomonas)
Projected from a reference pathway through KEGG orthologs, so not all of it need apply to this organism.
Class: Metabolism > Carbohydrate metabolism

Reactions:
- UDP-glucose => UDP-glucuronate. UDP-glucose + H2O + 2 NAD+ <=> UDP-glucuronate + 2 NADH + 2 H+ (R00286, EC 1.1.1.22). Catalysed by UDPglucose 6-dehydrogenase: YSA_10069.
- D-Glucuronolactone <=> D-Glucarate. D-Glucuronolactone + NAD+ + 2 H2O <=> D-Glucarate + NADH + H+ (R02957, EC 1.2.1.3). Catalysed by aldehyde dehydrogenase (NAD+): YSA_09439.
- D-Glucarate <=> 5-Dehydro-4-deoxy-D-glucarate. D-Glucarate <=> 5-Dehydro-4-deoxy-D-glucarate + H2O (R02752, EC 4.2.1.40). Catalysed by glucarate dehydratase: YSA_03618.
- 5-Dehydro-4-deoxy-D-glucarate <=> 2,5-Dioxopentanoate. 5-Dehydro-4-deoxy-D-glucarate <=> 2,5-Dioxopentanoate + H2O + CO2 (R02279, EC 4.2.1.41). Catalysed by 5-dehydro-4-deoxyglucarate dehydratase: YSA_09616.
- 2,5-Dioxopentanoate <=> 2-Oxoglutarate. 2,5-Dioxopentanoate + NADP+ + H2O <=> 2-Oxoglutarate + NADPH + H+ (R00264, EC 1.2.1.26, 1.2.1.3). Catalysed by aldehyde dehydrogenase (NAD+): YSA_09439; 2,5-dioxopentanoate dehydrogenase: YSA_00394, YSA_07693, YSA_09610.
- D-Glucarate <=> 2-Dehydro-3-deoxy-D-glucarate. D-Glucarate <=> 2-Dehydro-3-deoxy-D-glucarate + H2O (R08056, EC 4.2.1.40). Catalysed by glucarate dehydratase: YSA_03618.
- D-Galacturonate => D-Galactaro-1,5-lactone. D-Galacturonate + NAD+ <=> D-Galactaro-1,5-lactone + NADH + H+ (R10841, EC 1.1.1.203). Catalysed by uronate dehydrogenase: YSA_07420, YSA_08930.
- D-Galactarate <=> 5-Dehydro-4-deoxy-D-glucarate. D-Galactarate <=> 5-Dehydro-4-deoxy-D-glucarate + H2O (R05608, EC 4.2.1.42). Catalysed by galactarate dehydratase: YSA_09612.
